all_models_refined (auz107/DS_Lab): Redox RedoxMetabolism
Organism: Plasmodium falciparum
4 reactions and 6 genes.

- ATP + gamma L Glutamyl L cysteine + Glycine => ADP + Reduced_glutathione + H + Phosphate in the cytosol. Glutathione_synthase (EC 6.3.2.3), encoded by PFE0605c.
- protein disulfide isomerase II oxidized + 2 Reduced_glutathione => protein disulfide isomerase II reduced + Oxidized_glutathione in the cytosol. Protein_disulfide-isomerase, encoded by (MAL8P1_17) or (PF11_0352) or (PF13_0272) or (PF14_0694) or (PFI0950w).
- periplasmic disulfide isomerasethiol disulphide oxidase oxidized + 2 Reduced_glutathione => periplasmic disulfide isomerasethiol disulphide oxidase reduced + Oxidized_glutathione in the cytosol. Protein_disulfide-isomerase, encoded by (MAL8P1_17) or (PF11_0352) or (PF13_0272) or (PF14_0694) or (PFI0950w).
- periplasmic protein disulfide isomerase I reduced [extracellular space] + Ubiquinone_8 [cytosol] => periplasmic protein disulfide isomerase I oxidized [extracellular space] + Ubiquinol_8 [cytosol]. Protein_disulfide-isomerase, encoded by (MAL8P1_17) or (PF11_0352) or (PF13_0272) or (PF14_0694) or (PFI0950w).